Nucleotide sugar metabolism in Staphylococcus epidermidis VCU128
Subsystem of AGORA2 Staphylococcus epidermidis VCU128, a genome-scale metabolic model of Staphylococcus epidermidis VCU128, version 2.01. It holds 3 reactions and 5 genes.

reaction | equation | compartment | EC | gene rule | PMID
CDP-3,6-dideoxy-D-glucose 2-epimerase | CDP-3,6-dideoxy-D-glucose ⇌ CDP-3,6-dideoxy-D-mannose | cytosol | - | SEVCU128_RS01690 or WP_032602800.1 | -
ADP:glucose-1-phosphate adenylyltransferase | ADP + D-Glucose 1-phosphate + H+ ⇌ ADP alpha-D-glucoside(2-) + phosphate | cytosol | - | WP_002447030.1 | -
ATP:D-ribose-5-phosphate 1-phosphotransferase | ATP + alpha-D-Ribose 5-phosphate ⇌ ADP + H+ + D-Ribose 1,5-bisphosphate | cytosol | - | SEVCU128_RS01650 or WP_002447798.1 | -

Genes: SEVCU128_RS01690, WP_032602800.1, WP_002447030.1, SEVCU128_RS01650, WP_002447798.1